AGORA2 Roseburia nov ERR171282: Ubiquinone and other terpenoid-quinone biosynthesis
Organism: Roseburia nov ERR171282
13 reactions.

1. Chorismate pyruvate lyase, EC 4.1.3.40
   chorismate => 4-hydroxybenzoate + Pyruvate  (cytosol)

2. Hydroxybenzoate octaprenyltransferase, EC 2.5.1.39
   4-hydroxybenzoate + all-trans-Octaprenyl diphosphate => 3-Octaprenyl-4-hydroxybenzoate + Diphosphate  (cytosol)

3. Octaprenyl-hydroxybenzoate decarboxylase, EC 4.1.1.-
   3-Octaprenyl-4-hydroxybenzoate + proton => 2-Octaprenylphenol + Carbon dioxide  (cytosol)

4. 2-Octaprenylphenol hydroxylase (anaerobic)
   2-Octaprenylphenol + 2 ATP + 3 Water + Nicotinamide adenine dinucleotide => 2-Octaprenyl-6-hydroxyphenol + 2 ADP + 3 proton + Nicotinamide adenine dinucleotide - reduced + 2 hydrogenphosphate  (cytosol)

5. 2-octaprenyl-6-hydroxyphenol methylase, EC 2.1.1.222, 2.1.1.64
   2-Octaprenyl-6-hydroxyphenol + S-Adenosyl-L-methionine => 2-Octaprenyl-6-methoxyphenol + S-Adenosyl-L-homocysteine + proton  (cytosol)

6. 2-octaprenyl-6-methoxyphenol hydroxylase (anaerobic), EC 1.14.13.-
   2-Octaprenyl-6-methoxyphenol + 2 ATP + 3 Water + Nicotinamide adenine dinucleotide => 2-Octaprenyl-6-methoxy-1,4-benzoquinol + 2 ADP + 3 proton + Nicotinamide adenine dinucleotide - reduced + 2 hydrogenphosphate  (cytosol)

7. 2-Octaprenyl-6-methoxy-benzoquinol methylase, EC 2.1.1.201
   2-Octaprenyl-6-methoxy-1,4-benzoquinol + S-Adenosyl-L-methionine => 2-Octaprenyl-3-methyl-6-methoxy- 1,4-benzoquinol + S-Adenosyl-L-homocysteine + proton  (cytosol)

8. 2-Octaprenyl-3-methyl-6-methoxy-1,4-benzoquinol hydroxylase (anaerobic), EC 1.14.13.-
   2-Octaprenyl-3-methyl-6-methoxy- 1,4-benzoquinol + 2 ATP + 3 Water + Nicotinamide adenine dinucleotide => 2-Octaprenyl-3-methyl-5-hydroxy-6-methoxy-1,4-benzoquinol + 2 ADP + 3 proton + Nicotinamide adenine dinucleotide - reduced + 2 hydrogenphosphate  (cytosol)

9. 3-Dimethylubiquinonol 3-methyltransferase, EC 2.1.1.64
   2-Octaprenyl-3-methyl-5-hydroxy-6-methoxy-1,4-benzoquinol + S-Adenosyl-L-methionine => S-Adenosyl-L-homocysteine + proton + Ubiquinol-8  (cytosol)

10. S-adenosylmethione:2-demthylmenaquinone methyltransferase (menaquinone 7), reversed, EC 2.1.1.163
   S-Adenosyl-L-homocysteine + proton + Menaquinone 7 => 2-Demethylmenaquinone 7 + S-Adenosyl-L-methionine  (cytosol)

11. 1,4-dihydroxy-2-naphthoate polyprenyltransferase, EC 2.5.1.74
   2-Demethylmenaquinone 7 + Carbon dioxide + Nicotinamide adenine dinucleotide - reduced + Diphosphate => 1,4-Dihydroxy-2-naphthoate + all-trans-Heptaprenyl diphosphate + Nicotinamide adenine dinucleotide  (cytosol)

12. 1,4-dihydroxy-2-naphthoate octaprenyltransferase, EC 2.5.1.74
   1,4-Dihydroxy-2-naphthoate + proton + all-trans-Octaprenyl diphosphate => 2-Demethylmenaquinol 8 + Carbon dioxide + Diphosphate  (cytosol)

13. S-adenosylmethione:2-demthylmenaquinone methyltransferase (menaquinone 8)
   2-Demethylmenaquinone 8 + S-Adenosyl-L-methionine => S-Adenosyl-L-homocysteine + proton + Menaquinone 8  (cytosol)